B_producta (DriesClose/Validation-PaRMMoSaHN): (S)-propane-1,2-diol degradation
Organism: an organism or community that the file does not name
20 reactions and 15 genes.

reaction | equation | compartment | EC | gene rule | PMID
Ethanol:NAD+ oxidoreductase | NAD + Ethanol <-> H+ + NADH + Acetaldehyde | cytosol | 1.1.1.1 | OCPOBL_15640 | -
Glycerol:NAD+ oxidoreductase | NAD + Glycerol <-> H+ + NADH + D-Glyceraldehyde | cytosol | 1.1.1.1 | OCPOBL_05505 or OCPOBL_15640 or OCPOBL_23490 | -
Retinol:NAD+ oxidoreductase | NAD + Retinol <-> H+ + NADH + Retinal | cytosol | 1.1.1.1 | OCPOBL_15640 | -
Propane-1,3-diol:NAD+ 1-oxidoreductase | H+ + NADH + Propanal <-> NAD + Optal | cytosol | 1.1.1.1 | OCPOBL_06500 or OCPOBL_08295 or OCPOBL_14770 or OCPOBL_15640 or OCPOBL_18875 or OCPOBL_27465 | -
Phenylethylalcohol:NAD+ oxidoreductase | NAD + 2-phenylethanol <-> H+ + NADH + alpha-Tolualdehyde | cytosol | 1.1.1.1 | OCPOBL_15640 | -
ATP:branched-chain-fatty-acid 1-phosphotransferase | H+ + ATP + Isobutyrate <-> ADP + 2-Methylpropionyl phosphate | cytosol | 2.7.2.7, 2.7.2.1, 2.7.2.15, 2.7.2.14 | OCPOBL_05090 or OCPOBL_18940 or OCPOBL_21670 | -
4-Hydroxyphenylethanol:NAD+ oxidoreductase | NAD + Tyrosol <-> H+ + NADH + 4-Hydroxyphenylacetaldehyde | cytosol | 1.1.1.1 | OCPOBL_15640 | -
rxn03282 | NAD + 5beta-Cholestane-3alpha,7alpha,26-triol <-> H+ + NADH + 3alpha,7alpha-Dihydroxy-5beta-cholestan-26-al | cytosol | 1.1.1.1 | OCPOBL_15640 | -
3,4-Dihydroxyphenylethyleneglycol:NAD+ oxidoreductase | NAD + 3,4-Dihydroxyphenylethyleneglycol <-> H+ + NADH + 3,4-Dihydroxymandelaldehyde | cytosol | 1.1.1.1 | OCPOBL_15640 | -
3-Methylbutanol:NAD(P) oxidoreductase | NAD + Isoamyl alcohol <-> H+ + NADH + 3-Methylbutanal | cytosol | 1.1.1.1 | OCPOBL_15640 | -
1-hydroxymethylnaphthalene:NAD+ oxidoreductase | NAD + 1-Naphthalenemethanol <-> H+ + NADH + 1-Naphthaldehyde | cytosol | 1.1.1.1 | OCPOBL_15640 | -
(2-naphthyl)methanol:NAD+ oxidoreductase | NAD + (2-Naphthyl)methanol <-> H+ + NADH + 2-Naphthaldehyde | cytosol | 1.1.1.1 | OCPOBL_15640 | -
Trichloroethanol:NAD+ oxidoreductase | H+ + NADH + Chloral hydrate -> H2O + NAD + Trichloroethanol | cytosol | 1.1.1.1 | OCPOBL_15640 | -
propanal:NAD+ oxidoreductase (CoA-acylating) | NAD + CoA + Propanal <-> H+ + NADH + Propionyl-CoA | cytosol | 1.2.1.87 | OCPOBL_06535 or OCPOBL_15640 | -
propanoyl-CoA:phosphate propanoyltransferase | Phosphate + Propionyl-CoA <-> CoA + Propionyl phosphate | cytosol | 2.3.1.222 | OCPOBL_06550 or OCPOBL_17695 or OCPOBL_18935 | -
alcophosphamide:NAD+ oxidoreductase | H+ + NADH + Aldophosphamide <-> NAD + Alcophosphamide | cytosol | 1.1.1.1 | OCPOBL_15640 | -
2-phenyl-1,3-propanediol monocarbamate:NAD+ oxidoreductase | NAD + 2-Phenyl-1,3-propanediol monocarbamate <-> H+ + NADH + 3-Carbamoyl-2-phenylpropionaldehyde | cytosol | 1.1.1.1 | OCPOBL_15640 | -
4-hydroxy-5-phenyltetrahydro-1,3-oxazin-2-one:NAD+ oxidoreductase | NAD + 4-Hydroxy-5-phenyltetrahydro-1,3-oxazin-2-one <-> H+ + NADH + 5-Phenyl-1,3-oxazinane-2,4-dione | cytosol | 1.1.1.1 | OCPOBL_15640 | -
trans-3-Chloro-2-propene-1-ol:NAD+ oxidoreductase | NAD + trans-3-Chloro-2-propene-1-ol <-> H+ + NADH + 3-Chloroallyl aldehyde | cytosol | 1.1.1.1 | OCPOBL_15640 | -
cis-3-Chloro-2-propene-1-ol:NAD+ oxidoreductase | NAD + cis-3-Chloro-2-propene-1-ol <-> H+ + NADH + cis-3-Chloroallyl aldehyde | cytosol | 1.1.1.1 | OCPOBL_15640 | -

Genes: OCPOBL_15640, OCPOBL_06550, OCPOBL_17695, OCPOBL_18935, OCPOBL_05505, OCPOBL_23490, OCPOBL_06500, OCPOBL_08295, OCPOBL_14770, OCPOBL_18875, OCPOBL_27465, OCPOBL_05090, OCPOBL_18940, OCPOBL_21670, OCPOBL_06535